One subsystem of iCN718 strain model 470.2673, a genome-scale metabolic model of Acinetobacter baumannii strain 470.2673: 7 reactions and 13 genes.

- ATP C10H12N5O13P3 + L-Glutamate + Ammonium => ADP C10H12N5O10P2 + L-Glutamine + H+ + Phosphate in the cytosol. Glutamine synthetase (EC 6.3.1.2), encoded by ABAYE1126 or ABAYE1425.
- 2 ATP C10H12N5O13P3 + L-Glutamine + H2O + Bicarbonate => 2 ADP C10H12N5O10P2 + Carbamoyl phosphate + L-Glutamate + 2 H+ + Phosphate in the cytosol. Carbamoyl-phosphate synthase (glutamine-hydrolysing) (EC 6.3.5.5), encoded by carB [ABAYE0800] and ABAYE0801.
- ATP C10H12N5O13P3 + L-Glutamate + TRNA (Glu) => AMP C10H12N5O7P + L-Glutamyl-tRNA(Glu) + Diphosphate in the cytosol. Glutamyl-tRNA synthetase (EC 6.1.1, 6.1.1.17, 6.1.1.24), encoded by ABAYE0277.
- ATP C10H12N5O13P3 + L-Glutamine + L-Glutamyl-tRNA(Gln) + H2O <=> ADP C10H12N5O10P2 + L-Glutaminyl-tRNA(Gln) + L-Glutamate + H+ + Phosphate in the cytosol. Glutamyl-tRNA(Gln) amidotransferase (EC 6.3.5.7), encoded by gatB [ABAYE0697] and ABAYE0698 and ABAYE0699.
- ATP C10H12N5O13P3 + L-Glutamine + TRNA(Gln) => AMP C10H12N5O7P + L-Glutaminyl-tRNA(Gln) + Diphosphate in the cytosol. Glutaminyl-tRNA synthetase (EC 6.1.1.18), encoded by ABAYE1455.
- L-Glutamine + H2O => L-Glutamate + Ammonium in the cytosol. Glutaminase (EC 1.4.1.13, 1.4.7.1, 3.5.1.2), encoded by ABAYE2832 or ABAYE2188.
- 2-Oxoglutarate + L-Glutamine + H+ + NADH => 2 L-Glutamate + NAD+ in the cytosol. Glutamate synthase  NADH2 (EC 1.4.1.14), encoded by ABAYE0298 and ABAYE0299.

Subsystem: Glutamate metabolism